Pyrimidine synthesis in Mycobacterium abscessus 5S 0708
Subsystem of AGORA2 Mycobacterium abscessus 5S 0708, a genome-scale metabolic model of Mycobacterium abscessus 5S 0708, version 2.01. It holds 9 reactions and 13 genes.
Reactions are grouped by the subsystem they have in other AGORA2 strains.

- 2 ATP + L-glutamine + Water + Bicarbonate => 2 ADP + Carbamoyl phosphate + L-glutamate + 2 proton + hydrogenphosphate in the cytoplasm. Carbamoyl-Phosphate Synthase (Glutamine-Hydrolysing) (EC 6.3.5.5), encoded by 1001730.3.4638_1.peg or 1001730.3.4639_4.peg.
- L-aspartate + Carbamoyl phosphate => N-Carbamoyl-L-aspartate + proton + hydrogenphosphate in the cytoplasm. aspartate carbamoyltransferase (EC 2.1.3.2), encoded by 1001730.3.4642_5.peg.
- (S)-dihydroorotate + Water <=> N-Carbamoyl-L-aspartate + proton in the cytoplasm. Dihydroorotase (EC 3.5.2.3), encoded by 1001730.3.4641_6.peg.
- ATP + L-glutamine + Water + UTP => ADP + CTP + L-glutamate + 2 proton + hydrogenphosphate in the cytoplasm. CTP Synthase (Glutamine) (EC 6.3.4.2), encoded by 1001730.3.1670_19.peg.
- (S)-dihydroorotate + Ubiquinone-8 => Orotate + Ubiquinol-8 in the cytoplasm. dihydoorotic acid dehydrogenase (quinone8) (EC 1.3.5.2), encoded by 1001730.3.1414_7.peg.
- Orotate + 5-Phospho-alpha-D-ribose 1-diphosphate => Orotidine 5-phosphate + Diphosphate in the cytoplasm. Orotidine-5-phosphate pyrophosphate phosphoribosyltransferase (EC 2.4.2.10), encoded by 1001730.3.3592_13.peg.
- proton + Orotidine 5-phosphate => Carbon dioxide + UMP in the cytoplasm. Orotidine-5-Phosphate Decarboxylase (EC 4.1.1.23), encoded by 1001730.3.4637_14.peg.
- (S)-dihydroorotate + Menaquinone 8 => Menaquinol 8 + Orotate in the cytoplasm. dihydroorotic acid (menaquinone-8) (EC 1.3.5.2), encoded by 1001730.3.1414_7.peg.
- alpha-D-Ribose 5-phosphate + uracil <=> Water + Pseudouridine 5-phosphate in the cytoplasm. yUMP synthetase (EC 4.2.1.70), encoded by (HJ89_RS00075 and HJ89_RS10805) or unknown genes and HJ89_RS11340 and unknown gene and HJ89_RS03545 and HJ89_RS17190).